iYL1228 strain model KP12782: Murein Biosynthesis
Organism: Klebsiella pneumoniae strain KP12782
10 reactions and 9 genes.

1. Murein D,D-carboxypeptidase (murein5p3p) (periplasm), EC 3.4.16.4
   H2O + Two linked disacharide pentapeptide and tripeptide murein units (uncrosslinked, middle of chain) → D-Alanine + Two linked disacharide tetrapeptide and tripeptide murein units (uncrosslinked, middle of chain)  (periplasm)
   Genes: dacC [KPN_00871] or dacB [KPN_03592] or dacA [KPN_00664] or dacD [KPN_02468]

2. Murein polymerizing transglycosylase
   2 Undecaprenyl-diphospho-N-acetylmuramoyl-(N-acetylglucosamine)-L-ala-D-glu-meso-2,6-diaminopimeloyl-D-ala-D-ala [cytosol] → 2 H+ [cytosol] + Two linked disacharide pentapeptide murein units (uncrosslinked, middle of chain) [periplasm] + 2 Undecaprenyl diphosphate [cytosol]
   Genes: mrcB [KPN_00164] or pbpC [KPN_02849] or mrcA [KPN_03767]

3. Murein crosslinking transpeptidase 1A:(A2pm->D-ala) (periplasm)
   Two linked disacharide pentapeptide murein units (uncrosslinked, middle of chain) → D-Alanine + Two disacharide linked murein units, pentapeptide crosslinked tetrapeptide (A2pm->D-ala) (middle of chain)  (periplasm)
   Genes: mrcB [KPN_00164] or mrcA [KPN_03767] or ftsI [KPN_00088] or mrdA [KPN_00667]

4. Murein D,D-carboxypeptidase (murein5px4p) (periplasm), EC 3.4.16.4
   H2O + Two disacharide linked murein units, pentapeptide crosslinked tetrapeptide (A2pm->D-ala) (middle of chain) → D-Alanine + Two disacharide linked murein units, tetrapeptide corsslinked tetrapeptide (A2pm->D-ala) (middle of chain)  (periplasm)
   Genes: dacC [KPN_00871] or dacB [KPN_03592] or dacD [KPN_02468] or dacA [KPN_00664]

5. Murein crosslinking transpeptidase 1B:(A2pm->A2pm) (periplasm)
   Two linked disacharide pentapeptide murein units (uncrosslinked, middle of chain) → D-Alanyl-D-alanine + Two disacharide linked murein units, pentapeptide corsslinked tripeptide (A2pm->A2pm) (middle of chain)  (periplasm)
   Genes: mrcB [KPN_00164] or mrcA [KPN_03767]

6. Murein D,D-carboxypeptidase (murein5p5p) (periplasm), EC 3.4.16.4
   H2O + Two linked disacharide pentapeptide murein units (uncrosslinked, middle of chain) → D-Alanine + Two linked disacharide pentapeptide and tetrapeptide murein units (uncrosslinked, middle of chain)  (periplasm)
   Genes: dacB [KPN_03592] or dacD [KPN_02468] or dacC [KPN_00871] or dacA [KPN_00664]

7. Murein D,D-carboxypeptidase (murein5p4p) (periplasm), EC 3.4.16.4
   H2O + Two linked disacharide pentapeptide and tetrapeptide murein units (uncrosslinked, middle of chain) → D-Alanine + Two linked disacharide tetrapeptide murein units (uncrosslinked, middle of chain)  (periplasm)
   Genes: dacA [KPN_00664] or dacD [KPN_02468] or dacC [KPN_00871] or dacB [KPN_03592]

8. Murein polymerizing transglycosylase 2 (three linked units)
   Two linked disacharide pentapeptide murein units (uncrosslinked, middle of chain) [periplasm] + Undecaprenyl-diphospho-N-acetylmuramoyl-(N-acetylglucosamine)-L-ala-D-glu-meso-2,6-diaminopimeloyl-D-ala-D-ala [cytosol] → H+ [cytosol] + Three linked disacharide pentapeptide murein units (uncrosslinked, middle of chain) [periplasm] + Undecaprenyl diphosphate [cytosol]
   Genes: pbpC [KPN_02849] or mrcB [KPN_00164] or mrcA [KPN_03767]

9. Murein crosslinking transpeptidase 1A:(A2pm->D-ala) (periplasm)
   Three linked disacharide pentapeptide murein units (uncrosslinked, middle of chain) → 2 D-Alanine + Three disacharide linked murein units (pentapeptide crosslinked tetrapeptide (A2pm->D-ala) tetrapeptide corsslinked tetrapeptide (A2pm->D-ala)) (middle of chain)  (periplasm)
   Genes: mrcA [KPN_03767] or mrcB [KPN_00164] or ftsI [KPN_00088] or mrdA [KPN_00667]

10. Murein D,D-carboxypeptidase (murein5px4px4p) (periplasm), EC 3.4.16.4
   H2O + Three disacharide linked murein units (pentapeptide crosslinked tetrapeptide (A2pm->D-ala) tetrapeptide corsslinked tetrapeptide (A2pm->D-ala)) (middle of chain) → D-Alanine + Three disacharide linked murein units (tetrapeptide crosslinked tetrapeptide (A2pm->D-ala) & tetrapeptide corsslinked tetrapeptide (A2pm->D-ala)) (middle of chain)  (periplasm)
   Genes: dacB [KPN_03592] or dacD [KPN_02468] or dacC [KPN_00871] or dacA [KPN_00664]

Genes: mrcB, mrcA, ftsI, mrdA, dacC, dacB, dacD, dacA, pbpC